Vitamin B6 metabolism in Pseudomonas putida B001
Subsystem of AGORA2 Pseudomonas putida B001, a genome-scale metabolic model of Pseudomonas putida B001, version 2.01. It holds 13 reactions and 21 genes.
Reactions are grouped by the subsystem they have in other AGORA2 strains.

1. Erythrose 4-phosphate dehydrogenase, EC 1.2.1.72
   D-Erythrose 4-phosphate + H2O + NAD+ <=> 4-Phospho-D-erythronate + 2 H+ + NADH  (cytoplasm)
   Genes: 1048261.3.2954.peg

2. Erythronate 4-phosphate (4per) dehydrogenase, EC 1.1.1.290
   4-Phospho-D-erythronate + NAD+ <=> H+ + NADH + 2-Oxo-3-hydroxy-4-phosphobutanoate  (cytoplasm)
   Genes: 1048261.3.1692_4.peg or 1048261.3.1693_4.peg or 1048261.3.184_4.peg or 1048261.3.1903_4.peg or 1048261.3.2569_4.peg or 1048261.3.2576_4.peg or 1048261.3.3376_4.peg or 1048261.3.3583_4.peg or 1048261.3.4043_4.peg or 1048261.3.4885_4.peg or 1048261.3.5274_4.peg or 1048261.3.56_3.peg

3. O-Phospho-4-hydroxy-L-threonine:2-oxoglutarate aminotransferase, EC 2.6.1.52
   L-glutamate + 2-Oxo-3-hydroxy-4-phosphobutanoate <=> 2-Oxoglutarate + O-Phospho-4-hydroxy-L-threonine  (cytoplasm)
   Genes: 1048261.3.1205.peg

4. 4-Hydroxy-L-threonine synthase, EC 4.2.3.1
   H2O + O-Phospho-4-hydroxy-L-threonine => 4-Hydroxy-L-threonine + phosphate  (cytoplasm)
   Genes: PPB1_RS11075

5. NAD-dependent threonine 4-phosphate dehydrogenase, EC 1.1.1.262
   NAD+ + O-Phospho-4-hydroxy-L-threonine <=> 2-Amino-3-oxo-4-phosphonooxybutyrate + H+ + NADH  (cytoplasm)
   Genes: 1048261.3.4404_6.peg

6. pyridoxine 5-phosphate synthase, EC 2.6.99.2
   3-Amino-2-oxopropyl phosphate + 1-deoxy-D-xylulose 5-phosphate => 2 H2O + H+ + Pyridoxine 5-phosphate + phosphate  (cytoplasm)
   Genes: 1048261.3.1552.peg

7. Pyridoxine 5-Phosphate Oxidase, EC 1.4.3.5
   O2 + Pyridoxine 5-phosphate => Hydrogen peroxide + Pyridoxal 5-phosphate  (cytoplasm)
   Genes: 1048261.3.625.peg

8. pyridoxine 5-phosphate oxidase (anaerboic, EC 1.4.3.5
   NAD+ + Pyridoxine 5-phosphate => H+ + NADH + Pyridoxal 5-phosphate  (cytoplasm)

9. Pyridoxine biosynthesis glutamine amidotransferase, EC 2.4.2.-
   Glyceraldehyde 3-phosphate + L-glutamine + D-ribulose 5-phosphate(2-) => L-glutamate + 3 H2O + H+ + phosphate + Pyridoxal 5-phosphate  (cytoplasm)

10. Pyridoxamine Kinase, EC 2.7.1.35
   ATP + Pyridoxamine => ADP + H+ + Pyridoxamine 5-phosphate  (cytoplasm)
   Genes: PPB1_RS22180

11. Pyridoxamine 5-Phosphate Oxidase, EC 1.4.3.5
   H2O + O2 + Pyridoxamine 5-phosphate => Hydrogen peroxide + Ammonium + Pyridoxal 5-phosphate  (cytoplasm)
   Genes: PPB1_RS03150

12. Pyridoxal Kinase, EC 2.7.1.35
   ATP + Pyridoxal => ADP + H+ + Pyridoxal 5-phosphate  (cytoplasm)
   Genes: 1048261.3.4316_11.peg

13. Pyridoxine Kinase, EC 2.7.1.35
   ATP + Pyridoxine => ADP + H+ + Pyridoxine 5-phosphate  (cytoplasm)
   Genes: PPB1_RS22180